Valine, leucine and isoleucine degradation in an organism or community that the file does not name
Subsystem of SRR9222355.asm1 (Gibbons-Lab/2021_microbiome_course_data), a genome-scale metabolic model of an organism or community that the file does not name. It holds 6 reactions and 2 genes.
The model file names no subsystems; reactions are grouped by the subsystem or pathway that their identifiers have in BiGG, VMH, KEGG or MetaCyc, so a group may be only a fragment of its pathway.

- 2-Methylprop-2-enoyl-CoA + H2O → (S)-3-Hydroxyisobutyryl-CoA in the cytosol. 3-hydroxyacyl-CoA dehydratase (3-hydroxyisobutyryl-CoA) (mitochondria) (EC 4.2.1.17), no gene assigned.
- 3-Methylbut-2-enoyl-CoA + ATP + Bicarbonate → 3-Methylglutaconyl-CoA + ADP + H+ + Phosphate in the cytosol. Methylcrotonoyl-CoA carboxylase (EC 6.4.1.4), encoded by k79_19_28.
- 3-Methylglutaconyl-CoA + H2O ⇌ Hydroxymethylglutaryl CoA in the cytosol. Methylglutaconyl-CoA hydratase (EC 4.2.1.18), no gene assigned.
- 4-Methyl-2-oxopentanoate + CoA + NAD+ ⇌ CO2 + Isovaleryl-CoA + NADH in the cytosol. 2-oxoisovalerate dehydrogenase (acylating; 4-methyl-2-oxopentaoate) (EC 1.2.1.25), encoded by k79_23_173.
- 3-Methyl-2-oxobutanoate + CoA + NAD+ → CO2 + Isobutyryl-CoA + NADH in the cytosol. 2-oxoisovalerate dehydrogenase (acylating; 3-methyl-2-oxobutanoate) (EC 1.2.1.25), encoded by k79_23_173.
- (S)-3-Methyl-2-oxopentanoate + CoA + NAD+ → 2-Methylbutanoyl-CoA + CO2 + NADH in the cytosol. 2-oxoisovalerate dehydrogenase (acylating; 3-methyl-2-oxopentanoate) (EC 1.2.1.25), encoded by k79_23_173.

Genes: k79_19_28, k79_23_173